Pathway: Metabolic pathways - Limnospira platensis (part 1 of 7)
KEGG pathway arp01100
Organism: Limnospira platensis (Prokaryotes > Bacteria > Cyanobacteriota > Limnospira)
The steps and any description are KEGG's general ones. This genome's genes are matched to them by orthology.
Class: Pathway map

Fatty acid biosynthesis, elongation (module M00083, complete in this genome)
1. Acetyl-[acyl-carrier protein] + Malonyl-[acyl-carrier protein] <=> Acetoacetyl-[acp]. Acetyl-[acyl-carrier protein] + Malonyl-[acyl-carrier protein] <=> Acetoacetyl-[acp] + CO2 + Acyl-carrier protein (R04355, EC 2.3.1.179). Catalysed by 3-oxoacyl-[acyl-carrier-protein] synthase II: NIES39_H00620, fabF (NIES39_Q02320).
2. Acetoacetyl-[acp] <=> (3R)-3-Hydroxybutanoyl-[acyl-carrier protein]. (3R)-3-Hydroxybutanoyl-[acyl-carrier protein] + NADP+ <=> Acetoacetyl-[acp] + NADPH + H+ (R04533, EC 1.1.1.100). Catalysed by 3-oxoacyl-[acyl-carrier protein] reductase: NIES39_L05790, fabG (NIES39_N00260).
3. (3R)-3-Hydroxybutanoyl-[acyl-carrier protein] <=> But-2-enoyl-[acyl-carrier protein]. (3R)-3-Hydroxybutanoyl-[acyl-carrier protein] <=> But-2-enoyl-[acyl-carrier protein] + H2O (R04428, EC 4.2.1.59). Catalysed by 3-hydroxyacyl-[acyl-carrier-protein] dehydratase: fabZ (NIES39_L04560).
4. But-2-enoyl-[acyl-carrier protein] <=> Butyryl-[acp]. Butyryl-[acp] + NAD+ <=> But-2-enoyl-[acyl-carrier protein] + NADH + H+ (R04429, EC 1.3.1.9). Catalysed by enoyl-[acyl-carrier protein] reductase I: NIES39_C02750. Alternatively: Butyryl-[acp] + NADP+ <=> But-2-enoyl-[acyl-carrier protein] + NADPH + H+ (R04430, EC 1.3.1.10). Catalysed by enoyl-[acyl-carrier protein] reductase I: NIES39_C02750.
5. Butyryl-[acp] + Malonyl-[acyl-carrier protein] <=> 3-Oxohexanoyl-[acp]. Butyryl-[acp] + Malonyl-[acyl-carrier protein] <=> 3-Oxohexanoyl-[acp] + CO2 + Acyl-carrier protein (R04952, EC 2.3.1.179). Catalysed by 3-oxoacyl-[acyl-carrier-protein] synthase II: NIES39_H00620, fabF.
6. 3-Oxohexanoyl-[acp] <=> (3R)-3-Hydroxyhexanoyl-[acyl-carrier protein]. (3R)-3-Hydroxyhexanoyl-[acyl-carrier protein] + NADP+ <=> 3-Oxohexanoyl-[acp] + NADPH + H+ (R04953, EC 1.1.1.100). Catalysed by 3-oxoacyl-[acyl-carrier protein] reductase: NIES39_L05790, fabG.
7. (3R)-3-Hydroxyhexanoyl-[acyl-carrier protein] <=> trans-Hex-2-enoyl-[acp]. (3R)-3-Hydroxyhexanoyl-[acyl-carrier protein] <=> trans-Hex-2-enoyl-[acp] + H2O (R04954, EC 4.2.1.59). Catalysed by 3-hydroxyacyl-[acyl-carrier-protein] dehydratase: fabZ.
8. trans-Hex-2-enoyl-[acp] <=> Hexanoyl-[acp]. Hexanoyl-[acp] + NAD+ <=> trans-Hex-2-enoyl-[acp] + NADH + H+ (R04955, EC 1.3.1.9). Catalysed by enoyl-[acyl-carrier protein] reductase I: NIES39_C02750. Alternatively: Hexanoyl-[acp] + NADP+ <=> trans-Hex-2-enoyl-[acp] + NADPH + H+ (R04956, EC 1.3.1.10). Catalysed by enoyl-[acyl-carrier protein] reductase I: NIES39_C02750.
9. Hexanoyl-[acp] + Malonyl-[acyl-carrier protein] <=> 3-Oxooctanoyl-[acp]. Hexanoyl-[acp] + Malonyl-[acyl-carrier protein] <=> 3-Oxooctanoyl-[acp] + CO2 + Acyl-carrier protein (R04957, EC 2.3.1.179). Catalysed by 3-oxoacyl-[acyl-carrier-protein] synthase II: NIES39_H00620, fabF.
10. 3-Oxooctanoyl-[acp] <=> (3R)-3-Hydroxyoctanoyl-[acyl-carrier protein]. (3R)-3-Hydroxyoctanoyl-[acyl-carrier protein] + NADP+ <=> 3-Oxooctanoyl-[acp] + NADPH + H+ (R04536, EC 1.1.1.100). Catalysed by 3-oxoacyl-[acyl-carrier protein] reductase: NIES39_L05790, fabG.
11. (3R)-3-Hydroxyoctanoyl-[acyl-carrier protein] <=> trans-Oct-2-enoyl-[acp]. (3R)-3-Hydroxyoctanoyl-[acyl-carrier protein] <=> trans-Oct-2-enoyl-[acp] + H2O (R04537, EC 4.2.1.59). Catalysed by 3-hydroxyacyl-[acyl-carrier-protein] dehydratase: fabZ.
12. trans-Oct-2-enoyl-[acp] <=> Octanoyl-[acp]. Octanoyl-[acp] + NAD+ <=> trans-Oct-2-enoyl-[acp] + NADH + H+ (R04958, EC 1.3.1.9). Catalysed by enoyl-[acyl-carrier protein] reductase I: NIES39_C02750. Alternatively: Octanoyl-[acp] + NADP+ <=> trans-Oct-2-enoyl-[acp] + NADPH + H+ (R04959, EC 1.3.1.10). Catalysed by enoyl-[acyl-carrier protein] reductase I: NIES39_C02750.
13. Octanoyl-[acp] + Malonyl-[acyl-carrier protein] <=> 3-Oxodecanoyl-[acp]. Octanoyl-[acp] + Malonyl-[acyl-carrier protein] <=> 3-Oxodecanoyl-[acp] + CO2 + Acyl-carrier protein (R04960, EC 2.3.1.179). Catalysed by 3-oxoacyl-[acyl-carrier-protein] synthase II: NIES39_H00620, fabF.
14. 3-Oxodecanoyl-[acp] <=> (3R)-3-Hydroxydecanoyl-[acyl-carrier protein]. (3R)-3-Hydroxydecanoyl-[acyl-carrier protein] + NADP+ <=> 3-Oxodecanoyl-[acp] + NADPH (R04534, EC 1.1.1.100). Catalysed by 3-oxoacyl-[acyl-carrier protein] reductase: NIES39_L05790, fabG.
15. (3R)-3-Hydroxydecanoyl-[acyl-carrier protein] <=> trans-Dec-2-enoyl-[acp]. (3R)-3-Hydroxydecanoyl-[acyl-carrier protein] <=> trans-Dec-2-enoyl-[acp] + H2O (R04535, EC 4.2.1.59). Catalysed by 3-hydroxyacyl-[acyl-carrier-protein] dehydratase: fabZ.
16. trans-Dec-2-enoyl-[acp] <=> Decanoyl-[acp]. Decanoyl-[acp] + NAD+ <=> trans-Dec-2-enoyl-[acp] + NADH + H+ (R04961, EC 1.3.1.9). Catalysed by enoyl-[acyl-carrier protein] reductase I: NIES39_C02750. Alternatively: Decanoyl-[acp] + NADP+ <=> trans-Dec-2-enoyl-[acp] + NADPH + H+ (R04962, EC 1.3.1.10). Catalysed by enoyl-[acyl-carrier protein] reductase I: NIES39_C02750.
17. Decanoyl-[acp] + Malonyl-[acyl-carrier protein] <=> 3-Oxododecanoyl-[acp]. Decanoyl-[acp] + Malonyl-[acyl-carrier protein] <=> 3-Oxododecanoyl-[acp] + CO2 + Acyl-carrier protein (R04963, EC 2.3.1.179). Catalysed by 3-oxoacyl-[acyl-carrier-protein] synthase II: NIES39_H00620, fabF.
18. 3-Oxododecanoyl-[acp] <=> (3R)-3-Hydroxydodecanoyl-[acyl-carrier protein]. (3R)-3-Hydroxydodecanoyl-[acyl-carrier protein] + NADP+ <=> 3-Oxododecanoyl-[acp] + NADPH + H+ (R04964, EC 1.1.1.100). Catalysed by 3-oxoacyl-[acyl-carrier protein] reductase: NIES39_L05790, fabG.
19. (3R)-3-Hydroxydodecanoyl-[acyl-carrier protein] <=> trans-Dodec-2-enoyl-[acp]. (3R)-3-Hydroxydodecanoyl-[acyl-carrier protein] <=> trans-Dodec-2-enoyl-[acp] + H2O (R04965, EC 4.2.1.59). Catalysed by 3-hydroxyacyl-[acyl-carrier-protein] dehydratase: fabZ.
20. trans-Dodec-2-enoyl-[acp] <=> Dodecanoyl-[acyl-carrier protein]. Dodecanoyl-[acyl-carrier protein] + NAD+ <=> trans-Dodec-2-enoyl-[acp] + NADH + H+ (R04724, EC 1.3.1.9). Catalysed by enoyl-[acyl-carrier protein] reductase I: NIES39_C02750. Alternatively: Dodecanoyl-[acyl-carrier protein] + NADP+ <=> trans-Dodec-2-enoyl-[acp] + NADPH + H+ (R04725, EC 1.3.1.10). Catalysed by enoyl-[acyl-carrier protein] reductase I: NIES39_C02750.
21. Dodecanoyl-[acyl-carrier protein] + Malonyl-[acyl-carrier protein] <=> 3-Oxotetradecanoyl-[acp]. Dodecanoyl-[acyl-carrier protein] + Malonyl-[acyl-carrier protein] <=> 3-Oxotetradecanoyl-[acp] + CO2 + Acyl-carrier protein (R04726, EC 2.3.1.179). Catalysed by 3-oxoacyl-[acyl-carrier-protein] synthase II: NIES39_H00620, fabF.
22. 3-Oxotetradecanoyl-[acp] <=> (3R)-3-Hydroxytetradecanoyl-[acyl-carrier protein]. (3R)-3-Hydroxytetradecanoyl-[acyl-carrier protein] + NADP+ <=> 3-Oxotetradecanoyl-[acp] + NADPH + H+ (R04566, EC 1.1.1.100). Catalysed by 3-oxoacyl-[acyl-carrier protein] reductase: NIES39_L05790, fabG.
23. (3R)-3-Hydroxytetradecanoyl-[acyl-carrier protein] <=> trans-Tetradec-2-enoyl-[acp]. (3R)-3-Hydroxytetradecanoyl-[acyl-carrier protein] <=> trans-Tetradec-2-enoyl-[acp] + H2O (R04568, EC 4.2.1.59). Catalysed by 3-hydroxyacyl-[acyl-carrier-protein] dehydratase: fabZ.
24. trans-Tetradec-2-enoyl-[acp] <=> Tetradecanoyl-[acp]. Tetradecanoyl-[acp] + NAD+ <=> trans-Tetradec-2-enoyl-[acp] + NADH + H+ (R04966, EC 1.3.1.9). Catalysed by enoyl-[acyl-carrier protein] reductase I: NIES39_C02750. Alternatively: Tetradecanoyl-[acp] + NADP+ <=> trans-Tetradec-2-enoyl-[acp] + NADPH + H+ (R04967, EC 1.3.1.10). Catalysed by enoyl-[acyl-carrier protein] reductase I: NIES39_C02750.
25. Tetradecanoyl-[acp] + Malonyl-[acyl-carrier protein] <=> 3-Oxohexadecanoyl-[acp]. Tetradecanoyl-[acp] + Malonyl-[acyl-carrier protein] <=> 3-Oxohexadecanoyl-[acp] + CO2 + Acyl-carrier protein (R04968, EC 2.3.1.179). Catalysed by 3-oxoacyl-[acyl-carrier-protein] synthase II: NIES39_H00620, fabF.
26. 3-Oxohexadecanoyl-[acp] <=> (3R)-3-Hydroxypalmitoyl-[acyl-carrier protein]. (3R)-3-Hydroxypalmitoyl-[acyl-carrier protein] + NADP+ <=> 3-Oxohexadecanoyl-[acp] + NADPH + H+ (R04543, EC 1.1.1.100). Catalysed by 3-oxoacyl-[acyl-carrier protein] reductase: NIES39_L05790, fabG.
27. (3R)-3-Hydroxypalmitoyl-[acyl-carrier protein] <=> trans-Hexadec-2-enoyl-[acp]. (3R)-3-Hydroxypalmitoyl-[acyl-carrier protein] <=> trans-Hexadec-2-enoyl-[acp] + H2O (R04544, EC 4.2.1.59). Catalysed by 3-hydroxyacyl-[acyl-carrier-protein] dehydratase: fabZ.
28. trans-Hexadec-2-enoyl-[acp] <=> Hexadecanoyl-[acp]. Hexadecanoyl-[acp] + NAD+ <=> trans-Hexadec-2-enoyl-[acp] + NADH + H+ (R04969, EC 1.3.1.9). Catalysed by enoyl-[acyl-carrier protein] reductase I: NIES39_C02750. Alternatively: Hexadecanoyl-[acp] + NADP+ <=> trans-Hexadec-2-enoyl-[acp] + NADPH + H+ (R04970, EC 1.3.1.10). Catalysed by enoyl-[acyl-carrier protein] reductase I: NIES39_C02750.

Reductive pentose phosphate cycle (Calvin cycle) (module M00165, complete in this genome)
1. CO2 + D-Ribulose 1,5-bisphosphate <=> 3-Phospho-D-glycerate. D-Ribulose 1,5-bisphosphate + CO2 + H2O <=> 2 3-Phospho-D-glycerate (R00024, EC 4.1.1.39). Catalysed by ribulose-bisphosphate carboxylase large chain: rbcL (NIES39_K02850); ribulose-bisphosphate carboxylase small chain: rbcS (NIES39_K02830).
2. 3-Phospho-D-glycerate <=> 3-Phospho-D-glyceroyl phosphate. ATP + 3-Phospho-D-glycerate <=> ADP + 3-Phospho-D-glyceroyl phosphate (R01512, EC 2.7.2.3). Catalysed by phosphoglycerate kinase: pgk (NIES39_J00870).
3. 3-Phospho-D-glyceroyl phosphate <=> D-Glyceraldehyde 3-phosphate. D-Glyceraldehyde 3-phosphate + Orthophosphate + NAD+ <=> 3-Phospho-D-glyceroyl phosphate + NADH + H+ (R01061, EC 1.2.1.12, 1.2.1.59). Catalysed by glyceraldehyde 3-phosphate dehydrogenase (phosphorylating): gap (NIES39_D03420); glyceraldehyde-3-phosphate dehydrogenase (NAD(P)+) (phosphorylating): gap (NIES39_C00270). Alternatively: D-Glyceraldehyde 3-phosphate + Orthophosphate + NADP+ <=> 3-Phospho-D-glyceroyl phosphate + NADPH + H+ (R01063, EC 1.2.1.59). Catalysed by glyceraldehyde-3-phosphate dehydrogenase (NAD(P)+) (phosphorylating): gap.
4. D-Glyceraldehyde 3-phosphate <=> Glycerone phosphate (R01015, EC 5.3.1.1). Catalysed by triosephosphate isomerase (TIM): tpi (NIES39_O04210).
5. D-Glyceraldehyde 3-phosphate + Glycerone phosphate <=> D-Fructose 1,6-bisphosphate. D-Fructose 1,6-bisphosphate <=> Glycerone phosphate + D-Glyceraldehyde 3-phosphate (R01068, EC 4.1.2.13). Catalysed by fructose-bisphosphate aldolase, class II: NIES39_L02470.
6. D-Fructose 1,6-bisphosphate <=> D-Fructose 6-phosphate. D-Fructose 1,6-bisphosphate + H2O <=> D-Fructose 6-phosphate + Orthophosphate (R00762, EC 3.1.3.11). Catalysed by fructose-1,6-bisphosphatase I: fbp (NIES39_A01860); fructose-1,6-bisphosphatase II / sedoheptulose-1,7-bisphosphatase: glpX (NIES39_E02020).
7. D-Fructose 6-phosphate + D-Glyceraldehyde 3-phosphate <=> D-Erythrose 4-phosphate + D-Xylulose 5-phosphate (R01067, EC 2.2.1.1). Catalysed by transketolase: tkt (NIES39_D06150).
8. D-Erythrose 4-phosphate + Glycerone phosphate <=> Sedoheptulose 1,7-bisphosphate. Sedoheptulose 1,7-bisphosphate <=> Glycerone phosphate + D-Erythrose 4-phosphate (R01829, EC 4.1.2.13). Catalysed by fructose-bisphosphate aldolase, class II: NIES39_L02470.
9. From the product of step 7: D-Erythrose 4-phosphate + D-Fructose 6-phosphate <=> Sedoheptulose 7-phosphate + D-Glyceraldehyde 3-phosphate. Sedoheptulose 7-phosphate + D-Glyceraldehyde 3-phosphate <=> D-Erythrose 4-phosphate + D-Fructose 6-phosphate (R08575, EC 2.2.1.2). Catalysed by transaldolase: tal (NIES39_D03450).
10. From the product of step 8: Sedoheptulose 1,7-bisphosphate <=> Sedoheptulose 7-phosphate. Sedoheptulose 1,7-bisphosphate + H2O <=> Sedoheptulose 7-phosphate + Orthophosphate (R01845, EC 3.1.3.11, 3.1.3.37). Catalysed by fructose-1,6-bisphosphatase II / sedoheptulose-1,7-bisphosphatase: glpX.
11. Sedoheptulose 7-phosphate + D-Glyceraldehyde 3-phosphate <=> D-Ribose 5-phosphate + D-Xylulose 5-phosphate (R01641, EC 2.2.1.1). Catalysed by transketolase: tkt.
12. D-Ribose 5-phosphate <=> D-Ribulose 5-phosphate (R01056, EC 5.3.1.6). Catalysed by ribose 5-phosphate isomerase A: rpiA (NIES39_E02570).
13. From the product of step 11: D-Xylulose 5-phosphate <=> D-Ribulose 5-phosphate. D-Ribulose 5-phosphate <=> D-Xylulose 5-phosphate (R01529, EC 5.1.3.1). Catalysed by ribulose-phosphate 3-epimerase: rpe (NIES39_O06990).
14. D-Ribulose 5-phosphate <=> D-Ribulose 1,5-bisphosphate. ATP + D-Ribulose 5-phosphate <=> ADP + D-Ribulose 1,5-bisphosphate (R01523, EC 2.7.1.19). Catalysed by phosphoribulokinase: prk (NIES39_O05140).

Tocopherol/tocotorienol biosynthesis, homogentisate + phytyl/geranylgeranyl-PP => tocopherol/tocotorienol (module M00112, complete in this genome)
1. Phytyl diphosphate + Homogentisate <=> 2-Methyl-6-phytylquinol. Phytyl diphosphate + Homogentisate <=> 2-Methyl-6-phytylquinol + Diphosphate + CO2 (R07500, EC 2.5.1.115). Catalysed by homogentisate phytyltransferase / homogentisate geranylgeranyltransferase: NIES39_E01300.
2. 2-Methyl-6-phytylquinol <=> 2,3-Dimethyl-5-phytylquinol. 2-Methyl-6-phytylquinol + S-Adenosyl-L-methionine <=> 2,3-Dimethyl-5-phytylquinol + S-Adenosyl-L-homocysteine (R07501, EC 2.1.1.295). Catalysed by MPBQ/MSBQ methyltransferase: NIES39_A07610.
3. 2,3-Dimethyl-5-phytylquinol <=> gamma-Tocopherol (R07502, EC 5.5.1.24). Catalysed by tocopherol cyclase: NIES39_E00630.
4. gamma-Tocopherol <=> alpha-Tocopherol. S-Adenosyl-L-methionine + gamma-Tocopherol <=> S-Adenosyl-L-homocysteine + alpha-Tocopherol (R07236, EC 2.1.1.95). Catalysed by tocopherol O-methyltransferase: NIES39_M01550.
5. From the product of step 1: 2-Methyl-6-phytylquinol <=> delta-Tocopherol (R07503, EC 5.5.1.24). Catalysed by tocopherol cyclase: NIES39_E00630.
6. delta-Tocopherol <=> beta-Tocopherol. delta-Tocopherol + S-Adenosyl-L-methionine <=> beta-Tocopherol + S-Adenosyl-L-homocysteine (R07504, EC 2.1.1.95). Catalysed by tocopherol O-methyltransferase: NIES39_M01550.
7. From the substrate of step 1: Geranylgeranyl diphosphate + Homogentisate <=> 6-Geranylgeranyl-2-methylbenzene-1,4-diol. Geranylgeranyl diphosphate + Homogentisate <=> Diphosphate + 6-Geranylgeranyl-2-methylbenzene-1,4-diol + CO2 (R10708, EC 2.5.1.116). Catalysed by homogentisate phytyltransferase / homogentisate geranylgeranyltransferase: NIES39_E01300.
8. 6-Geranylgeranyl-2-methylbenzene-1,4-diol <=> 6-Geranylgeranyl-2,3-dimethylbenzene-1,4-diol. S-Adenosyl-L-methionine + 6-Geranylgeranyl-2-methylbenzene-1,4-diol <=> S-Adenosyl-L-homocysteine + 6-Geranylgeranyl-2,3-dimethylbenzene-1,4-diol (R10710, EC 2.1.1.295). Catalysed by MPBQ/MSBQ methyltransferase: NIES39_A07610.
9. 6-Geranylgeranyl-2,3-dimethylbenzene-1,4-diol <=> gamma-Tocotrienol. gamma-Tocotrienol <=> 6-Geranylgeranyl-2,3-dimethylbenzene-1,4-diol (R10624, EC 5.5.1.24). Catalysed by tocopherol cyclase: NIES39_E00630.
10. gamma-Tocotrienol <=> alpha-Tocotrienol. S-Adenosyl-L-methionine + gamma-Tocotrienol <=> S-Adenosyl-L-homocysteine + alpha-Tocotrienol (R10491, EC 2.1.1.95). Catalysed by tocopherol O-methyltransferase: NIES39_M01550.
11. From the product of step 7: 6-Geranylgeranyl-2-methylbenzene-1,4-diol <=> delta-Tocotrienol. delta-Tocotrienol <=> 6-Geranylgeranyl-2-methylbenzene-1,4-diol (R10623, EC 5.5.1.24). Catalysed by tocopherol cyclase: NIES39_E00630.
12. delta-Tocotrienol <=> beta-Tocotrienol. S-Adenosyl-L-methionine + delta-Tocotrienol <=> S-Adenosyl-L-homocysteine + beta-Tocotrienol (R10492, EC 2.1.1.95). Catalysed by tocopherol O-methyltransferase: NIES39_M01550.

Pentose phosphate pathway (Pentose phosphate cycle) (module M00004, complete in this genome)
1. beta-D-Glucose 6-phosphate <=> D-Glucono-1,5-lactone 6-phosphate. beta-D-Glucose 6-phosphate + NADP+ <=> D-Glucono-1,5-lactone 6-phosphate + NADPH + H+ (R02736, EC 1.1.1.363, 1.1.1.49). Catalysed by glucose-6-phosphate 1-dehydrogenase: zwf (NIES39_A01850). Alternatively: beta-D-Glucose 6-phosphate + NAD+ <=> D-Glucono-1,5-lactone 6-phosphate + NADH + H+ (R10907, EC 1.1.1.363). Catalysed by glucose-6-phosphate 1-dehydrogenase: zwf.
2. D-Glucono-1,5-lactone 6-phosphate <=> 6-Phospho-D-gluconate. D-Glucono-1,5-lactone 6-phosphate + H2O <=> 6-Phospho-D-gluconate (R02035, EC 3.1.1.31). Catalysed by 6-phosphogluconolactonase: NIES39_K00710.
3. 6-Phospho-D-gluconate <=> D-Ribulose 5-phosphate. 6-Phospho-D-gluconate + NADP+ <=> D-Ribulose 5-phosphate + CO2 + NADPH + H+ (R01528, EC 1.1.1.44). Catalysed by 6-phosphogluconate dehydrogenase: gnd (NIES39_J01470). Alternatively: 6-Phospho-D-gluconate + NAD+ <=> D-Ribulose 5-phosphate + CO2 + NADH + H+ (R10221, EC 1.1.1.343). Catalysed by 6-phosphogluconate dehydrogenase: gnd.
4. D-Ribulose 5-phosphate <=> D-Xylulose 5-phosphate. Reaction R01529 (rpe), as in step 13 of module M00165.
5. From the product of step 3: D-Ribulose 5-phosphate <=> D-Ribose 5-phosphate. Reaction R01056 (rpiA), as in step 12 of module M00165.
6. D-Ribose 5-phosphate + D-Xylulose 5-phosphate <=> Sedoheptulose 7-phosphate + D-Glyceraldehyde 3-phosphate. Reaction R01641 (tkt), as in step 11 of module M00165.
7. Sedoheptulose 7-phosphate + D-Glyceraldehyde 3-phosphate <=> D-Erythrose 4-phosphate + D-Fructose 6-phosphate. Reaction R08575 (tal), as in step 9 of module M00165.
8. D-Erythrose 4-phosphate + D-Xylulose 5-phosphate <=> D-Fructose 6-phosphate + D-Glyceraldehyde 3-phosphate. Reaction R01067 (tkt), as in step 7 of module M00165.
9. D-Fructose 6-phosphate <=> alpha-D-Glucose 6-phosphate. alpha-D-Glucose 6-phosphate <=> D-Fructose 6-phosphate (R13199, EC 5.3.1.9). Catalysed by glucose-6-phosphate isomerase: pgi (NIES39_Q00590).
10. alpha-D-Glucose 6-phosphate <=> beta-D-Glucose 6-phosphate (R02739, EC 5.3.1.9). Catalysed by glucose-6-phosphate isomerase: pgi.

Lycopene biosynthesis, geranylgeranyl-PP => lycopene (module M00097, complete in this genome)
1. Geranylgeranyl diphosphate <=> Prephytoene diphosphate. 2 Geranylgeranyl diphosphate <=> Diphosphate + Prephytoene diphosphate (R02065, EC 2.5.1.32). Catalysed by 15-cis-phytoene synthase: crtB (NIES39_C00950).
2. Prephytoene diphosphate <=> 15-cis-Phytoene. Prephytoene diphosphate <=> Diphosphate + 15-cis-Phytoene (R04218, EC 2.5.1.32). Catalysed by 15-cis-phytoene synthase: crtB.
3. 15-cis-Phytoene <=> 15,9'-dicis-Phytofluene. 15-cis-Phytoene + Plastoquinone <=> 15,9'-dicis-Phytofluene + Plastoquinol (R09653, EC 1.3.5.5). Catalysed by 15-cis-phytoene desaturase: crtP (NIES39_C00940).
4. 15,9'-dicis-Phytofluene <=> 9,15,9'-tricis-zeta-Carotene. 15,9'-dicis-Phytofluene + Plastoquinone <=> 9,15,9'-tricis-zeta-Carotene + Plastoquinol (R09654, EC 1.3.5.5). Catalysed by 15-cis-phytoene desaturase: crtP.
5. 9,15,9'-tricis-zeta-Carotene <=> 9,9'-dicis-zeta-Carotene (R09655, EC 5.2.1.12). Catalysed by zeta-carotene isomerase: NIES39_D06110.
6. 9,9'-dicis-zeta-Carotene <=> 7,9,9'-tricis-Neurosporene. 9,9'-dicis-zeta-Carotene + Quinone <=> 7,9,9'-tricis-Neurosporene + Hydroquinone (R09656, EC 1.3.5.6). Catalysed by zeta-carotene desaturase: crtQb (NIES39_B00980).
7. 7,9,9'-tricis-Neurosporene <=> 7,9,7',9'-tetracis-Lycopene. 7,9,9'-tricis-Neurosporene + Quinone <=> 7,9,7',9'-tetracis-Lycopene + Hydroquinone (R09658, EC 1.3.5.6). Catalysed by zeta-carotene desaturase: crtQb.
8. 7,9,7',9'-tetracis-Lycopene <=> Lycopene (R07512, EC 5.2.1.13). Catalysed by prolycopene isomerase: crtH (NIES39_C05040).
9. From the product of step 2: 15-cis-Phytoene <=> all-trans-Phytofluene. 15-cis-Phytoene + Acceptor <=> all-trans-Phytofluene + Reduced acceptor (R09692, EC 1.3.99.28, 1.3.99.29, 1.3.99.31). Catalysed by phytoene desaturase: crtI (NIES39_L03850).
10. all-trans-Phytofluene <=> all-trans-zeta-Carotene. all-trans-Phytofluene + Acceptor <=> all-trans-zeta-Carotene + Reduced acceptor (R04787, EC 1.3.5.5, 1.3.99.28, 1.3.99.29, 1.3.99.31). Catalysed by 15-cis-phytoene desaturase: crtP; phytoene desaturase: crtI.
11. all-trans-zeta-Carotene <=> all-trans-Neurosporene. all-trans-zeta-Carotene + Reduced acceptor + Oxygen <=> all-trans-Neurosporene + 2 H2O + Acceptor (R04798, EC 1.3.5.6, 1.3.99.26, 1.3.99.28, 1.3.99.31). Catalysed by zeta-carotene desaturase: crtQb; phytoene desaturase: crtI.
12. all-trans-Neurosporene <=> Lycopene. all-trans-Neurosporene + Reduced acceptor + Oxygen <=> Lycopene + Acceptor + 2 H2O (R04800, EC 1.3.5.6, 1.3.99.26, 1.3.99.31). Catalysed by zeta-carotene desaturase: crtQb; phytoene desaturase: crtI.

Valine/isoleucine biosynthesis, pyruvate => valine / 2-oxobutanoate => isoleucine (module M00019, complete in this genome)
1. Pyruvate <=> (S)-2-Acetolactate. (S)-2-Acetolactate + CO2 <=> 2 Pyruvate (R00226, EC 2.2.1.6). Catalysed by acetolactate synthase I/II/III large subunit: NIES39_D06230, ilvX (NIES39_K02140), NIES39_L06130; acetolactate synthase I/III small subunit: ilvN (NIES39_C00580).
2. (S)-2-Acetolactate <=> 3-Hydroxy-3-methyl-2-oxobutanoic acid (R05071, EC 1.1.1.86). Catalysed by ketol-acid reductoisomerase: ilvC (NIES39_K02910).
3. 3-Hydroxy-3-methyl-2-oxobutanoic acid => (R)-2,3-Dihydroxy-3-methylbutanoate. (R)-2,3-Dihydroxy-3-methylbutanoate + NADP+ <=> 3-Hydroxy-3-methyl-2-oxobutanoic acid + NADPH + H+ (R04440, EC 1.1.1.86). Catalysed by ketol-acid reductoisomerase: ilvC.
  Alternative to steps 2-3: (S)-2-Acetolactate => (R)-2,3-Dihydroxy-3-methylbutanoate. (R)-2,3-Dihydroxy-3-methylbutanoate + NADP+ <=> (S)-2-Acetolactate + NADPH + H+ (R04439, EC 1.1.1.86). Catalysed by ketol-acid reductoisomerase: ilvC.
4. (R)-2,3-Dihydroxy-3-methylbutanoate <=> 3-Methyl-2-oxobutanoic acid. (R)-2,3-Dihydroxy-3-methylbutanoate <=> 3-Methyl-2-oxobutanoic acid + H2O (R04441, EC 4.2.1.9). Catalysed by dihydroxy-acid dehydratase: ilvD (NIES39_C04240).
5. 3-Methyl-2-oxobutanoic acid <=> L-Valine. L-Valine + 2-Oxoglutarate <=> 3-Methyl-2-oxobutanoic acid + L-Glutamate (R01214, EC 2.6.1.42). Catalysed by branched-chain amino acid aminotransferase: ilvE (NIES39_E00230).
6. New starting compound: 2-Oxobutanoate <=> (S)-2-Aceto-2-hydroxybutanoate. Pyruvate + 2-Oxobutanoate <=> (S)-2-Aceto-2-hydroxybutanoate + CO2 (R08648, EC 2.2.1.6). Catalysed by acetolactate synthase I/II/III large subunit: NIES39_D06230, ilvX, NIES39_L06130; acetolactate synthase I/III small subunit: ilvN.
7. (S)-2-Aceto-2-hydroxybutanoate <=> (R)-3-Hydroxy-3-methyl-2-oxopentanoate (R05069, EC 1.1.1.86). Catalysed by ketol-acid reductoisomerase: ilvC.
8. (R)-3-Hydroxy-3-methyl-2-oxopentanoate => (R)-2,3-Dihydroxy-3-methylpentanoate. (R)-2,3-Dihydroxy-3-methylpentanoate + NADP+ <=> (R)-3-Hydroxy-3-methyl-2-oxopentanoate + NADPH + H+ (R05068, EC 1.1.1.86). Catalysed by ketol-acid reductoisomerase: ilvC.
9. (R)-2,3-Dihydroxy-3-methylpentanoate <=> (S)-3-Methyl-2-oxopentanoic acid. (R)-2,3-Dihydroxy-3-methylpentanoate <=> (S)-3-Methyl-2-oxopentanoic acid + H2O (R05070, EC 4.2.1.9). Catalysed by dihydroxy-acid dehydratase: ilvD.
10. (S)-3-Methyl-2-oxopentanoic acid <=> L-Isoleucine. L-Isoleucine + 2-Oxoglutarate <=> (S)-3-Methyl-2-oxopentanoic acid + L-Glutamate (R02199, EC 2.6.1.42). Catalysed by branched-chain amino acid aminotransferase: ilvE.

De novo purine biosynthesis, PRPP + glutamine => IMP (module M00048, complete in this genome)
1. 5-Phospho-alpha-D-ribose 1-diphosphate + L-Glutamine <=> 5-Phosphoribosylamine. 5-Phosphoribosylamine + Diphosphate + L-Glutamate <=> L-Glutamine + 5-Phospho-alpha-D-ribose 1-diphosphate + H2O (R01072, EC 2.4.2.14). Catalysed by amidophosphoribosyltransferase: purF (NIES39_A08190).
2. 5-Phosphoribosylamine <=> 5'-Phosphoribosylglycinamide. ATP + 5-Phosphoribosylamine + Glycine <=> ADP + Orthophosphate + 5'-Phosphoribosylglycinamide (R04144, EC 6.3.4.13). Catalysed by phosphoribosylamine---glycine ligase: purD (NIES39_M02750).
3. 5'-Phosphoribosylglycinamide <=> 5'-Phosphoribosyl-N-formylglycinamide. 10-Formyltetrahydrofolate + 5'-Phosphoribosylglycinamide <=> Tetrahydrofolate + 5'-Phosphoribosyl-N-formylglycinamide (R04325, EC 2.1.2.2). Catalysed by phosphoribosylglycinamide formyltransferase 1: purN (NIES39_R01380).
4. 5'-Phosphoribosyl-N-formylglycinamide <=> 2-(Formamido)-N1-(5'-phosphoribosyl)acetamidine. ATP + 5'-Phosphoribosyl-N-formylglycinamide + L-Glutamine + H2O <=> ADP + Orthophosphate + 2-(Formamido)-N1-(5'-phosphoribosyl)acetamidine + L-Glutamate (R04463, EC 6.3.5.3). Catalysed by phosphoribosylformylglycinamidine synthase subunit PurS: purS (NIES39_C04440); phosphoribosylformylglycinamidine synthase subunit PurQ / glutaminase: purQ (NIES39_C04430); phosphoribosylformylglycinamidine synthase subunit PurL: purL (NIES39_A08180).
5. 2-(Formamido)-N1-(5'-phosphoribosyl)acetamidine <=> Aminoimidazole ribotide. ATP + 2-(Formamido)-N1-(5'-phosphoribosyl)acetamidine <=> ADP + Orthophosphate + Aminoimidazole ribotide (R04208, EC 6.3.3.1). Catalysed by phosphoribosylformylglycinamidine cyclo-ligase: purM (NIES39_O06360).
6. Aminoimidazole ribotide <=> 5-Carboxyamino-1-(5-phospho-D-ribosyl)imidazole. ATP + Aminoimidazole ribotide + HCO3- <=> ADP + Orthophosphate + 5-Carboxyamino-1-(5-phospho-D-ribosyl)imidazole (R07404, EC 6.3.4.18). Catalysed by 5-(carboxyamino)imidazole ribonucleotide synthase: purK (NIES39_A07340).
7. 5-Carboxyamino-1-(5-phospho-D-ribosyl)imidazole <=> 1-(5-Phospho-D-ribosyl)-5-amino-4-imidazolecarboxylate (R07405, EC 5.4.99.18). Catalysed by 5-(carboxyamino)imidazole ribonucleotide mutase: purE (NIES39_D04100).
8. 1-(5-Phospho-D-ribosyl)-5-amino-4-imidazolecarboxylate <=> 1-(5'-Phosphoribosyl)-5-amino-4-(N-succinocarboxamide)-imidazole. ATP + 1-(5-Phospho-D-ribosyl)-5-amino-4-imidazolecarboxylate + L-Aspartate <=> ADP + Orthophosphate + 1-(5'-Phosphoribosyl)-5-amino-4-(N-succinocarboxamide)-imidazole (R04591, EC 6.3.2.6). Catalysed by phosphoribosylaminoimidazole-succinocarboxamide synthase: purC (NIES39_A02060).
9. 1-(5'-Phosphoribosyl)-5-amino-4-(N-succinocarboxamide)-imidazole <=> 1-(5'-Phosphoribosyl)-5-amino-4-imidazolecarboxamide. 1-(5'-Phosphoribosyl)-5-amino-4-(N-succinocarboxamide)-imidazole <=> Fumarate + 1-(5'-Phosphoribosyl)-5-amino-4-imidazolecarboxamide (R04559, EC 4.3.2.2). Catalysed by adenylosuccinate lyase: purB (NIES39_D02980).
10. 1-(5'-Phosphoribosyl)-5-amino-4-imidazolecarboxamide <=> 1-(5'-Phosphoribosyl)-5-formamido-4-imidazolecarboxamide. 10-Formyltetrahydrofolate + 1-(5'-Phosphoribosyl)-5-amino-4-imidazolecarboxamide <=> Tetrahydrofolate + 1-(5'-Phosphoribosyl)-5-formamido-4-imidazolecarboxamide (R04560, EC 2.1.2.3). Catalysed by phosphoribosylaminoimidazolecarboxamide formyltransferase / IMP cyclohydrolase: purH (NIES39_D06170).
11. 1-(5'-Phosphoribosyl)-5-formamido-4-imidazolecarboxamide <=> IMP. IMP + H2O <=> 1-(5'-Phosphoribosyl)-5-formamido-4-imidazolecarboxamide (R01127, EC 3.5.4.10). Catalysed by phosphoribosylaminoimidazolecarboxamide formyltransferase / IMP cyclohydrolase: purH.

Glycolysis (Embden-Meyerhof pathway), glucose => pyruvate (module M00001, complete in this genome)
1. alpha-D-Glucose <=> alpha-D-Glucose 6-phosphate. ATP + alpha-D-Glucose <=> ADP + alpha-D-Glucose 6-phosphate (R01786, EC 2.7.1.2). Catalysed by glucokinase: glk (NIES39_L03070); glucokinase: NIES39_C05490, glk (NIES39_L01770).
2. alpha-D-Glucose 6-phosphate <=> D-Fructose 6-phosphate. Reaction R13199 (pgi), as in step 9 of module M00004.
3. D-Fructose 6-phosphate <=> D-Fructose 1,6-bisphosphate. ATP + D-Fructose 6-phosphate <=> ADP + D-Fructose 1,6-bisphosphate (R00756, EC 2.7.1.11). Catalysed by ATP-dependent phosphofructokinase / diphosphate-dependent phosphofructokinase: pfkA (NIES39_D03430), pfkA (NIES39_M02720).
4. D-Fructose 1,6-bisphosphate <=> Glycerone phosphate + D-Glyceraldehyde 3-phosphate. Reaction R01068 (NIES39_L02470), as in step 5 of module M00165.
5. Glycerone phosphate <=> D-Glyceraldehyde 3-phosphate. Reaction R01015 (tpi), as in step 4 of module M00165.
6. D-Glyceraldehyde 3-phosphate <=> 3-Phospho-D-glyceroyl phosphate. Reaction R01061 (gap), as in step 3 of module M00165. Alternatively: Reaction R01063 (gap), as in step 3 of module M00165.
7. 3-Phospho-D-glyceroyl phosphate <=> 3-Phospho-D-glycerate. Reaction R01512 (pgk), as in step 2 of module M00165.
8. 3-Phospho-D-glycerate <=> 2-Phospho-D-glycerate. 2-Phospho-D-glycerate <=> 3-Phospho-D-glycerate (R01518, EC 5.4.2.12). Catalysed by 2,3-bisphosphoglycerate-independent phosphoglycerate mutase: NIES39_B01040.
9. 2-Phospho-D-glycerate <=> Phosphoenolpyruvate. 2-Phospho-D-glycerate <=> Phosphoenolpyruvate + H2O (R00658, EC 4.2.1.11). Catalysed by enolase 1/2/3: eno (NIES39_D07330).
10. Phosphoenolpyruvate <=> Pyruvate. ATP + Pyruvate <=> ADP + Phosphoenolpyruvate (R00200, EC 2.7.1.40). Catalysed by pyruvate kinase: NIES39_M02310, NIES39_P00240.

Phylloquinone biosynthesis, chorismate (+ phytyl-PP) => phylloquinol (module M00932, complete in this genome)
1. Chorismate <=> Isochorismate (R01717, EC 5.4.4.2). Catalysed by menaquinone-specific isochorismate synthase: menF (NIES39_C00290).
2. Isochorismate <=> 2-Succinyl-5-enolpyruvyl-6-hydroxy-3-cyclohexene-1-carboxylate. Isochorismate + 2-Oxoglutarate <=> 2-Succinyl-5-enolpyruvyl-6-hydroxy-3-cyclohexene-1-carboxylate + CO2 (R08165, EC 2.2.1.9). Catalysed by 2-succinyl-5-enolpyruvyl-6-hydroxy-3-cyclohexene-1-carboxylate synthase: menD (NIES39_C02430).
3. 2-Succinyl-5-enolpyruvyl-6-hydroxy-3-cyclohexene-1-carboxylate <=> (1R,6R)-6-Hydroxy-2-succinylcyclohexa-2,4-diene-1-carboxylate. 2-Succinyl-5-enolpyruvyl-6-hydroxy-3-cyclohexene-1-carboxylate <=> (1R,6R)-6-Hydroxy-2-succinylcyclohexa-2,4-diene-1-carboxylate + Pyruvate (R08166, EC 4.2.99.20). Catalysed by 2-succinyl-6-hydroxy-2,4-cyclohexadiene-1-carboxylate synthase: NIES39_L00160.
